BT (cumbof/muODE): L-arabinose degradation I
Organism: an organism or community that the file does not name
4 reactions and 2 genes.

reaction | equation | compartment | EC | gene rule | PMID
L-Arabinose aldose-ketose-isomerase | L-Arabinose <-> L-Ribulose | cytosol | 5.3.1.4 | CP092641_1_3061 | -
L-Arabinose aldose-ketose-isomerase | beta-L-Arabinose <-> L-Ribulose | cytosol | 5.3.1.4 | CP092641_1_3061 | -
L-Arabinose aldose-ketose-isomerase | alpha-L-Arabinose <-> L-Ribulose | cytosol | 5.3.1.4 | CP092641_1_3061 | -
L-ribulose-5-phosphate 4-epimerase | L-ribulose-5-phosphate <-> D-Xylulose5-phosphate | cytosol | 5.1.3.4 | CP092641_1_3063 | -